Path2Models BMID000000140472: D-Alanine metabolism
Organism: Staphylococcus aureus (strain USA300 / TCH1516)
4 reactions and 6 genes.
The model assigns no subsystems; reactions are grouped by the KEGG pathway of their KEGG reaction, so a group may be only a fragment of its pathway. Arrows are two-way because the pipeline did not curate directions.

1. D-alanine:D-alanine ligase (ADP-forming), EC 6.3.2.4
   H(+) + D-alanyl-D-alanine + ADP + phosphate ⇌ 2 D-alanine zwitterion + ATP  (intracellular)
   Genes: USA300HOU_2078

2. D-Alanine:2-oxoglutarate aminotransferase, EC 2.6.1.21
   pyruvate + D-glutamate ⇌ D-alanine zwitterion + 2-oxoglutarate  (intracellular)
   Genes: USA300HOU_1741

3. alanine racemase, EC 5.1.1.1
   D-alanine zwitterion ⇌ L-alanine zwitterion  (intracellular)
   Genes: USA300HOU_1334 or USA300HOU_2065

4. D-Alanine:poly(ribitol phosphate) ligase (AMP-forming), EC 6.1.1.13
   H(+) + diphosphate(3-) + AMP + O-D-alanyl-poly(ribitol phosphate) ⇌ D-alanine zwitterion + poly(ribitol phosphate) + ATP  (intracellular)
   Genes: USA300HOU_0893 or USA300HOU_0895

Genes: USA300HOU_2078, USA300HOU_1741, USA300HOU_1334, USA300HOU_2065, USA300HOU_0893, USA300HOU_0895